GCF_964242455.1 (pascalaldo/bigg_models_data): Valine, leucine, and isoleucine metabolism
Organism: an organism or community that the file does not name
17 reactions and 15 genes.
The model file names no subsystems; reactions are grouped by the subsystem or pathway that their identifiers have in BiGG, VMH, KEGG or MetaCyc, so a group may be only a fragment of its pathway.

1. Dihydroxy-acid dehydratase (2,3-dihydroxy-3-methylbutanoate), EC 4.2.1.9
   (R)-2,3-Dihydroxy-3-methylbutanoate -> 3-Methyl-2-oxobutanoate + H2O  (cytosol)
   Genes: CLOINNGCF_964242455_15230

2. 2-isopropylmalate synthase, EC 2.3.3.13
   3-Methyl-2-oxobutanoate + Acetyl-CoA + H2O -> 3-Carboxy-3-hydroxy-4-methylpentanoate + CoA + H+  (cytosol)
   Genes: CLOINNGCF_964242455_11270

3. 2-isopropylmalate hydratase, EC 4.2.1.33
   2-Isopropylmaleate + H2O <-> 3-Carboxy-3-hydroxy-4-methylpentanoate  (cytosol)
   Genes: CLOINNGCF_964242455_11260 and CLOINNGCF_964242455_11265

4. Valine transaminase, EC 2.6.1.42, 2.6.1.6
   2-Oxoglutarate + L-Valine <-> 3-Methyl-2-oxobutanoate + L-Glutamate  (cytosol)
   Genes: CLOINNGCF_964242455_12875

5. Valine-pyruvate aminotransferase, EC 2.6.1.66
   3-Methyl-2-oxobutanoate + L-Alanine <-> Pyruvate + L-Valine  (cytosol)
   Genes: CLOINNGCF_964242455_15170

6. 2-aceto-2-hydroxybutanoate synthase, EC 2.2.1.6
   2-Oxobutanoate + H+ + Pyruvate -> (S)-2-Aceto-2-hydroxybutanoate + CO2  (cytosol)
   Genes: CLOINNGCF_964242455_04345 or CLOINNGCF_964242455_04350 or CLOINNGCF_964242455_15245 or (CLOINNGCF_964242455_04345 and CLOINNGCF_964242455_04350) or (CLOINNGCF_964242455_04345 and CLOINNGCF_964242455_15245)

7. Ketol-acid reductoisomerase (2-Acetolactate), EC 1.1.1.86
   (S)-2-Aceto-2-hydroxybutanoate + H+ + NADPH <-> (R)-2,3-Dihydroxy-3-methylpentanoate + NADP+  (cytosol)
   Genes: CLOINNGCF_964242455_15235

8. Dihydroxy-acid dehydratase (2,3-dihydroxy-3-methylpentanoate), EC 4.2.1.9
   (R)-2,3-Dihydroxy-3-methylpentanoate -> (S)-3-Methyl-2-oxopentanoate + H2O  (cytosol)
   Genes: CLOINNGCF_964242455_15230

9. Isoleucine transaminase, EC 2.6.1.42
   2-Oxoglutarate + L-Isoleucine <-> (S)-3-Methyl-2-oxopentanoate + L-Glutamate  (cytosol)
   Genes: CLOINNGCF_964242455_12875

10. Leucine transaminase, EC 2.6.1.42, 2.6.1.6, 2.6.1.67
   2-Oxoglutarate + L-Leucine <-> 4-Methyl-2-oxopentanoate + L-Glutamate  (cytosol)
   Genes: CLOINNGCF_964242455_12875

11. Acetolactate synthase, EC 2.2.1.6
   H+ + 2 Pyruvate -> (S)-2-Acetolactate + CO2  (cytosol)
   Genes: CLOINNGCF_964242455_04345 or CLOINNGCF_964242455_04350 or CLOINNGCF_964242455_15245 or (CLOINNGCF_964242455_04345 and CLOINNGCF_964242455_04350)

12. Ketol-acid reductoisomerase (2,3-dihydroxy-3-methylbutanoate), EC 1.1.1.383, 1.1.1.86
   (R)-2,3-Dihydroxy-3-methylbutanoate + NADP+ <-> (S)-2-Acetolactate + H+ + NADPH  (cytosol)
   Genes: CLOINNGCF_964242455_15235

13. 3-isopropylmalate dehydrogenase, EC 1.1.1.85
   3-Carboxy-2-hydroxy-4-methylpentanoate + NAD+ -> 3-Carboxy-4-methyl-2-oxopentanoate + H+ + NADH  (cytosol)
   Genes: CLOINNGCF_964242455_11255 or CLOINNGCF_964242455_17340

14. 2-Oxo-4-methyl-3-carboxypentanoate decarboxylation, EC 1.1.1.85
   3-Carboxy-4-methyl-2-oxopentanoate + H+ -> 4-Methyl-2-oxopentanoate + CO2  (cytosol)
   Genes: CLOINNGCF_964242455_11255 or CLOINNGCF_964242455_17340 (can also be spontaneous)

15. 3-isopropylmalate dehydratase, EC 4.2.1.33
   3-Carboxy-2-hydroxy-4-methylpentanoate <-> 2-Isopropylmaleate + H2O  (cytosol)
   Genes: CLOINNGCF_964242455_11260 and CLOINNGCF_964242455_11265

16. MB2CFO
   FAD + 2-methylbutanoyl-CoA -> Trans-2-Methylbut-2-enoyl-CoA + FADH2 + 4 H+  (cytosol)
   Genes: CLOINNGCF_964242455_13450

17. L-threonine deaminase, EC 4.3.1.19
   L-Threonine -> 2-Oxobutanoate + Ammonium  (cytosol)
   Genes: CLOINNGCF_964242455_08935 or CLOINNGCF_964242455_15250

Genes: CLOINNGCF_964242455_04345, CLOINNGCF_964242455_04350, CLOINNGCF_964242455_15245, CLOINNGCF_964242455_15230, CLOINNGCF_964242455_12875, CLOINNGCF_964242455_11255, CLOINNGCF_964242455_17340, CLOINNGCF_964242455_11260, CLOINNGCF_964242455_11265, CLOINNGCF_964242455_11270, CLOINNGCF_964242455_15235, CLOINNGCF_964242455_13450, CLOINNGCF_964242455_08935, CLOINNGCF_964242455_15250, CLOINNGCF_964242455_15170